UTI89 (PaulineGHG/aucomana): benzimidazolyl adenosylcobamide biosynthesis from adenosylcobinamide-GDP
Organism: an organism or community that the file does not name
3 reactions and 5 genes.

reaction | equation | compartment | EC | gene rule | PMID
RXN-19298: CobT, subunit of dimethylbenzimidazole phosphoribosyltransferase | benzimidazole + β-nicotinate D-ribonucleotide → benzimidazole ribotide phosphate + nicotinate + H+ | cytosol | - | (UTI89_C2229) or (UTI89_C1249) or (UTI89_C1248) | -
RXN-19302: cobalamin 5'-phosphate synthase / cobalamin synthase | benzimidazole ribotide phosphate + adenosylcobinamide-GDP → GMP + H+ + Coα-[α-(benzimidazolyl)]-Coβ-adenosylcobamide 5'-phosphate | cytosol | - | UTI89_C2230 | -
RXN-19326: alpha-ribazole-5'-phosphate phosphatase | Coα-[α-(benzimidazolyl)]-Coβ-adenosylcobamide 5'-phosphate + H2O → Coα-[α-(benzimidazolyl)]-Coβ-adenosylcobamide + phosphate | cytosol | - | UTI89_C0641 | -

Genes: UTI89_C2229, UTI89_C1249, UTI89_C1248, UTI89_C2230, UTI89_C0641